2702.164 (emmamglass/bacterialvaginosis_interactions): D-Glutamine and D-glutamate metabolism
Organism: Gardnerella vaginalis
3 reactions and 5 genes.
The model file names no subsystems; reactions are grouped by the subsystem or pathway that their identifiers have in BiGG, VMH, KEGG or MetaCyc, so a group may be only a fragment of its pathway.
The model names genes by KEGG entries, such as gvg:HMPREF0421_20490. These are probably homologs, not this organism's own genes.

1. Glutamate Racemase, EC 5.1.1.3
   L-Glutamate ⇌ D-Glutamate  (cytosol)
   Genes: gvg:HMPREF0421_20490

2. UDP-N-acetylmuramoyl-L-alanine:D-glutamate ligase(ADP-forming), EC 6.3.2.9
   UDP-N-acetylmuramoyl-L-alanine + ATP + D-Glutamate → UDP-N-acetylmuramoyl-L-alanyl-D-glutamate + ADP + Phosphate + H+  (cytosol)
   Genes: jli:EXU32_08840 or gvg:HMPREF0421_20472

3. UDP-N-acetylmuramate:L-alanine ligase (ADP-forming), EC 6.3.2.8
   ATP + L-Alanine + UDP-MurNAc → ADP + Phosphate + H+ + UDP-N-acetylmuramoyl-L-alanine  (cytosol)
   Genes: gvg:HMPREF0421_20475 or ndk:I601_2734

Genes: gvg:HMPREF0421_20490, jli:EXU32_08840, gvg:HMPREF0421_20472, gvg:HMPREF0421_20475, ndk:I601_2734